Lactobacillus namurensis str. Chizuka 01 (Tjmoutinho/Lactobacillus): Reactions with no subsystem (part 1 of 2)
Organism: Levilactobacillus namurensis str. Chizuka 01
264 reactions and 196 genes.

reaction | equation | compartment | EC | gene rule | PMID
N-Acyl-L-aspartate amidohydrolase | H2O + N-Acyl-L-aspartate ⇌ L-Aspartate + Carboxylic acid | cytosol | 3.5.1.15 | 1302286_._3_._peg_._1411 | -
aminopeptidase | H2O + gly-asp-L ⇌ Glycine + L-Aspartate | cytosol | 3.4.13.18 | (1302286_._3_._peg_._2161 or 1302286_._3_._peg_._687) or 1302286_._3_._peg_._512 | -
Gly-Phe aminopeptidase | H2O + Gly-Phe ⇌ Glycine + L-Phenylalanine | cytosol | 3.4.11.2 | (1302286_._3_._peg_._2161 or 1302286_._3_._peg_._687) or 1302286_._3_._peg_._512 | -
aminopeptidase | H2O + L-alanylglycine ⇌ Glycine + L-Alanine | cytosol | 3.4.13.18 | (1302286_._3_._peg_._2161 or 1302286_._3_._peg_._687) or 1302286_._3_._peg_._512 | -
Gly-Try aminopeptidase | H2O + Gly-Tyr ⇌ Glycine + L-Tyrosine | cytosol | 3.4.11.2 | (1302286_._3_._peg_._2161 or 1302286_._3_._peg_._687) or 1302286_._3_._peg_._512 | -
aminopeptidase | H2O + Gly-Gln ⇌ Glycine + L-Glutamine | cytosol | 3.4.13.18 | (1302286_._3_._peg_._2161 or 1302286_._3_._peg_._687) or 1302286_._3_._peg_._512 | -
Gly-Cys aminopeptidase | H2O + Gly-Cys ⇌ Glycine + L-Cysteine | cytosol | 3.4.11.2 | (1302286_._3_._peg_._2161 or 1302286_._3_._peg_._687) or 1302286_._3_._peg_._512 | -
methionyl aminopeptidase | H2O + gly-glu-L ⇌ L-Glutamate + Glycine | cytosol | - | (1302286_._3_._peg_._2161 or 1302286_._3_._peg_._687) or 1302286_._3_._peg_._512 | -
10-Formyltetrahydrofolate:L-glutamate ligase (ADP-forming) | ATP + L-Glutamate + 10-Formyltetrahydrofolate → ADP + Phosphate + H+ + 10-Formyl-THF-L-glutamate | cytosol | 6.3.2.12, 6.3.2.17 | (1302286_._3_._peg_._1857 or 1302286_._3_._peg_._993) and (1302286_._3_._peg_._1857 or 1302286_._3_._peg_._993) | -
methionyl aminopeptidase | H2O + ala-L-glu-L ⇌ L-Glutamate + L-Alanine | cytosol | - | (1302286_._3_._peg_._2161 or 1302286_._3_._peg_._687) or 1302286_._3_._peg_._512 | -
4-Hydroxy-L-glutamate:2-oxoglutarate aminotransferase | 2-Oxoglutarate + 4-Hydroxy-L-glutamate ⇌ L-Glutamate + 4-Hydroxy-2-oxoglutarate | cytosol | 2.6.1.23 | 1302286_._3_._peg_._419 | -
ATP:L-glutamate 1-phosphotransferase | ATP + L-Glutamate + H+ ⇌ ADP + L-Glutamyl 1-phosphate | cytosol | 2.7.2.13 | 1302286_._3_._peg_._1756 | -
GramPositiveBiomass auto biomass | 41.2914 ATP + 0.00793966 NAD + 0.00793966 NADP + 0.00793966 CoA + 0.00793966 FAD + 0.00793966 Pyridoxal phosphate + 0.00793966 S-Adenosyl-L-methionine + 0.261005 L-Glutamate + 0.00793966 Heme + 0.00793966 Mn2+ + 0.409331 Glycine + 0.00793966 Zn2+ + 0.267561 L-Alanine + 0.0424026 GTP + 0.323695 L-Lysine + 0.148326 L-Aspartate + 0.00793966 GSH + 0.00793966 Sulfate + 0.193398 L-Arginine + 0.0261242 CTP + 0.261005 L-Glutamine + 0.216753 L-Serine + 0.00793966 TPP + 0.00793966 Cu2+ + 0.113498 L-Methionine + 0.0282247 UTP + 0.00793966 Ca2+ + 0.0544956 L-Tryptophan + 0.176189 L-Phenylalanine + 41.257 H+ + 0.11104 L-Tyrosine + 0.056954 L-Cysteine + 0.00793966 Tetrahydrofolate + 0.00793966 Cl- + 0.34746 L-Leucine + 0.0129258 dATP + 0.00793966 Putrescine + 0.0819482 L-Histidine + 0.161028 L-Proline + 0.148326 L-Asparagine + 0.00793966 Co2+ + 0.307716 L-Valine + 0.186842 L-Threonine + 0.00793966 Calomide + 0.00793966 10-Formyltetrahydrofolate + 0.00793966 K+ + 0.00793966 Riboflavin + 0.013947 dGTP + 0.00793966 Mg + 0.00793966 Spermidine + 0.270429 L-Isoleucine + 0.00793966 5-Methyltetrahydrofolate + 0.013947 dCTP + 0.0129258 TTP + 0.00793966 Siroheme + 0.00180606 Bactoprenyl diphosphate + 0.00793966 Fe2+ + 0.00793966 fe3 + 0.00180606 tcam + 0.00793966 ACP + 0.00793966 2-Demethylmenaquinone 8 + 0.00793966 Menaquinone 8 + 0.00858713 phosphatidylethanolamine dioctadecanoyl + 0.00858713 Phosphatidylglycerol dioctadecanoyl + 0.00793966 Ubiquinone-8 + 0.00180606 Peptidoglycan polymer (n subunits) + 0.00180606 glycerol teichoic acid (n=45), linked, unsubstituted + 0.00180606 glycerol teichoic acid (n=45), linked, D-ala substituted + 0.00180606 glycerol teichoic acid (n=45), linked, glucose substituted + 0.00858713 Diisoheptadecanoylphosphatidylethanolamine + 0.00858713 Dianteisoheptadecanoylphosphatidylethanolamine + 0.00858713 Diisoheptadecanoylphosphatidylglycerol + 0.00858713 Dianteisoheptadecanoylphosphatidylglycerol + 0.00180606 Stearoyllipoteichoic acid (n=24), linked, unsubstituted + 0.00180606 Isoheptadecanoyllipoteichoic acid (n=24), linked, unsubstituted + 0.00180606 Anteisoheptadecanoyllipoteichoic acid (n=24), linked, unsubstituted + 0.00180606 Stearoyllipoteichoic acid (n=24), linked, glucose substituted + 0.00180606 Isoheptadecanoyllipoteichoic acid (n=24), linked, glucose substituted + 0.00180606 Anteisoheptadecanoyllipoteichoic acid (n=24), linked, glucose substituted + 0.00180606 Stearoyllipoteichoic acid (n=24), linked, N-acetyl-D-glucosamine + 0.00180606 Isoheptadecanoyllipoteichoic acid (n=24), linked, N-acetyl-D-glucosamine + 0.00180606 Anteisoheptadecanoyllipoteichoic acid (n=24), linked, N-acetyl-D-glucosamine + 0.00180606 Stearoyllipoteichoic acid (n=24), linked, D-alanine substituted + 0.00180606 Isoheptadecanoyllipoteichoic acid (n=24), linked, D-alanine substituted + 0.00180606 Anteisoheptadecanoyllipoteichoic acid (n=24), linked, D-alanine substituted + 0.00858713 Stearoylcardiolipin (B. subtilis) + 0.00858713 Isoheptadecanoylcardiolipin (B. subtilis) + 0.00858713 Anteisoheptadecanoylcardiolipin (B. subtilis) + Protein biosynthesis + DNA replication + RNA transcription → 45.354 H2O + 41.257 ADP + 41.2491 Phosphate + 0.184892 PPi + 0.00793966 Dimethylbenzimidazole + 0.00793966 Cobinamide + Biomass + 0.00793966 apo-ACP + 0.00722423 Peptidoglycan polymer (n-1 subunits) | cytosol | - | - | -
Teichoic acid (glucose substituted) export | Prenol-45n teichoic acid-glucose substituted + Peptidoglycan polymer (n-1 subunits) ⇌ H+ + Undecaprenylphosphate + glycerol teichoic acid (n=45), linked, glucose substituted | cytosol | 3.6.3.40 | 1302286_._3_._peg_._1784 and 1302286_._3_._peg_._229 | -
Teichoic acid (unsubstituted) export | Prenol-45n teichoic acid + Peptidoglycan polymer (n-1 subunits) ⇌ H+ + Undecaprenylphosphate + glycerol teichoic acid (n=45), linked, unsubstituted | cytosol | 3.6.3.40 | 1302286_._3_._peg_._1784 and 1302286_._3_._peg_._229 | -
Teichoic acid (D-alanine substituted) export | Prenol-45n teichoic acid-alanine substituted + Peptidoglycan polymer (n-1 subunits) ⇌ H+ + Undecaprenylphosphate + glycerol teichoic acid (n=45), linked, D-ala substituted | cytosol | 3.6.3.40 | 1302286_._3_._peg_._1784 and 1302286_._3_._peg_._229 | -
Peptidoglycan subunit synthesis | Undecaprenyl-diphospho-N-acetylmuramoyl--N-acetylglucosamine-L-ala-D-glu-meso-2-6-diaminopimeloyl-D-ala-D-ala + Peptidoglycan polymer (n-1 subunits) ⇌ Bactoprenyl diphosphate + Peptidoglycan polymer (n subunits) | cytosol | - | 1302286_._3_._peg_._31 or 1302286_._3_._peg_._378 | -
methionyl aminopeptidase | H2O + ala-L-Thr-L ⇌ L-Alanine + L-Threonine | cytosol | - | (1302286_._3_._peg_._2161 or 1302286_._3_._peg_._687) or 1302286_._3_._peg_._512 | -
aminopeptidase | H2O + Ala-Gln ⇌ L-Alanine + L-Glutamine | cytosol | 3.4.13.18 | (1302286_._3_._peg_._2161 or 1302286_._3_._peg_._687) or 1302286_._3_._peg_._512 | -
aminopeptidase | H2O + ala-L-asp-L ⇌ L-Alanine + L-Aspartate | cytosol | 3.4.13.18 | (1302286_._3_._peg_._2161 or 1302286_._3_._peg_._687) or 1302286_._3_._peg_._512 | -
aminopeptidase | H2O + Ala-His ⇌ L-Alanine + L-Histidine | cytosol | 3.4.13.18 | (1302286_._3_._peg_._2161 or 1302286_._3_._peg_._687) or 1302286_._3_._peg_._512 | -
methionyl aminopeptidase | H2O + H+ + met-L-ala-L ⇌ L-Alanine + L-Methionine | cytosol | - | (1302286_._3_._peg_._2161 or 1302286_._3_._peg_._687) or 1302286_._3_._peg_._512 | -
aminopeptidase | H2O + Gly-Met ⇌ Glycine + L-Methionine | cytosol | 3.4.13.18 | (1302286_._3_._peg_._2161 or 1302286_._3_._peg_._687) or 1302286_._3_._peg_._512 | -
Gly-Leu aminopeptidase | H2O + Gly-Leu ⇌ Glycine + L-Leucine | cytosol | 3.4.11.2 | (1302286_._3_._peg_._2161 or 1302286_._3_._peg_._687) or 1302286_._3_._peg_._512 | -
Glycodeoxycholate amidohydrolase | H2O + Glycodeoxycholate ⇌ Glycine + Deoxycholate | cytosol | 3.5.1.24 | 1302286_._3_._peg_._1570 or 1302286_._3_._peg_._222 | -
methionyl aminopeptidase | H2O + gly-asn-L ⇌ Glycine + L-Asparagine | cytosol | - | (1302286_._3_._peg_._2161 or 1302286_._3_._peg_._687) or 1302286_._3_._peg_._512 | -
Taurodeoxycholate amidohydrolase | H2O + Taurodeoxycholate ⇌ Taurine + Deoxycholate | cytosol | 3.5.1.24 | 1302286_._3_._peg_._1570 or 1302286_._3_._peg_._222 | -
thiazole phosphate synthesis | ATP + L-Tyrosine + L-Cysteine + 1-deoxy-D-xylulose5-phosphate → H2O + CO2 + PPi + AMP + L-Alanine + 2 H+ + 4-Methyl-5--2-phosphoethyl-thiazole + 4-Hydroxy-benzylalcohol | cytosol | - | 1302286_._3_._peg_._81 | -
O-Acylcarnitine acylhydrolase | H2O + O-Acylcarnitine ⇌ Carboxylic acid + H+ + Carnitine | cytosol | 3.1.1.28 | 1302286_._3_._peg_._721 | -
Acyl-CoA hydrolase | H2O + Acyl-CoA ⇌ CoA + Carboxylic acid + 2 H+ | cytosol | 3.1.2.18, 3.1.2.19, 3.1.2.20 | 1302286_._3_._peg_._1940 | -
rxn07056 | H2O + Amide ⇌ NH3 + Carboxylic acid | cytosol | 3.5.1.1, 3.5.1.12, 3.5.1.19 | 1302286_._3_._peg_._1191 or 1302286_._3_._peg_._602 or 1302286_._3_._peg_._778 | -
isohexadecanoyl-lipoteichoic acid synthesis (n=24), linked, unsubstituted | 24 CDPglycerol + Diglucosyl-1,2 diisohexadecanoylglycerol ⇌ 24 CMP + 24 H+ + Isohexadecanoyllipoteichoic acid (n=24), linked, unsubstituted | cytosol | 2.7.8.12 | 1302286_._3_._peg_._230 | -
isohexadecanoyl-lipoteichoic acid synthesis (n=24), unlinked, D-alanine substituted | 24 ATP + 24 D-Alanine + Isohexadecanoyllipoteichoic acid (n=24), linked, unsubstituted → 24 PPi + 24 AMP + 48 H+ + Isohexadecanoyllipoteichoic acid (n=24), linked, D-alanine substituted | cytosol | - | 1302286_._3_._peg_._195 | -
(S,S)-Butane-2,3-diol:NAD+ oxidoreductase | NAD + (S,S)-2,3-Butanediol ⇌ NADH + H+ + (S)-Acetoin | cytosol | - | 1302286_._3_._peg_._854 | -
DNA replication | → DNA replication | cytosol | - | 1302286_._3_._peg_._123 and 1302286_._3_._peg_._1693 and 1302286_._3_._peg_._1705 and 1302286_._3_._peg_._1921 and 1302286_._3_._peg_._1923 and 1302286_._3_._peg_._1924 and 1302286_._3_._peg_._1927 and 1302286_._3_._peg_._1928 and 1302286_._3_._peg_._2338 and 1302286_._3_._peg_._263 and 1302286_._3_._peg_._269 and 1302286_._3_._peg_._270 and 1302286_._3_._peg_._279 and 1302286_._3_._peg_._297 and 1302286_._3_._peg_._303 and 1302286_._3_._peg_._304 and 1302286_._3_._peg_._480 and 1302286_._3_._peg_._496 and 1302286_._3_._peg_._559 | -
ATP:guanidinoethyyl-methyl-phosphate phosphotransferase | ATP + Guanidinoethyl methyl phosphate ⇌ ADP + H+ + N'-Phosphoguanidinoethyl methyl phosphate | cytosol | 2.7.3.7 | 1302286_._3_._peg_._1787 | -
ATP:D-ribose-5-phosphate 1-phosphotransferase | ATP + H+ + ribose-5-phosphate ⇌ ADP + Ribose 1,5-bisphosphate | cytosol | 2.7.1.18 | 1302286_._3_._peg_._952 | -
rxn03463 | CMP-N-acetylneuraminate + GT1a ⇌ CMP + H+ + GQ1 | cytosol | 2.4.99.8 | 1302286_._3_._peg_._505 | -
Acylneuraminyl hydrolase | Neu5Ac + GT1b ⇌ H2O + GQ1 | cytosol | 3.2.1.18 | 1302286_._3_._peg_._603 | -
Lactose galactohydrolase | H2O + LACT ⇌ D-Glucose + Galactose | cytosol | 3.2.1.108, 3.2.1.23 | 1302286_._3_._peg_._2137 or 1302286_._3_._peg_._2216 or 1302286_._3_._peg_._2136 or 1302286_._3_._peg_._2216 | -
Maltodextrin glucosidase (maltopentaose) | H2O + Maltopentaose ⇌ D-Glucose + Maltotetraose | cytosol | - | 1302286_._3_._peg_._1358 or 1302286_._3_._peg_._1361 | -
Maltodextrin glucosidase (maltohexaose) | H2O + Maltohexaose ⇌ D-Glucose + Maltopentaose | cytosol | - | 1302286_._3_._peg_._1358 or 1302286_._3_._peg_._1361 | -
Maltodextrin glucosidase (maltotetraose) | H2O + Maltotetraose ⇌ D-Glucose + Amylotriose | cytosol | - | 1302286_._3_._peg_._1358 or 1302286_._3_._peg_._1361 | -
D-glucose aldose-ketose-isomerase | D-Glucose ⇌ D-Fructose | cytosol | 5.3.1.5 | 1302286_._3_._peg_._1211 or 1302286_._3_._peg_._1813 | -
ATP:D-fructose 6-phosphotransferase | ATP + D-Fructose ⇌ ADP + H+ + D-fructose-6-phosphate | cytosol | 2.7.1.1, 2.7.1.4 | 1302286_._3_._peg_._1390 or 1302286_._3_._peg_._2325 | -
ITP:D-fructose-6-phosphate 1-phosphotransferase | ITP + D-fructose-6-phosphate ⇌ H+ + IDP + D-fructose-1,6-bisphosphate | cytosol | 2.7.1.11 | 1302286_._3_._peg_._8 or 1302286_._3_._peg_._888 | -
UTP:D-fructose-6-phosphate 1-phosphotransferase | UTP + D-fructose-6-phosphate ⇌ UDP + H+ + D-fructose-1,6-bisphosphate | cytosol | 2.7.1.11 | 1302286_._3_._peg_._8 or 1302286_._3_._peg_._888 | -
ADP:D-fructose-6-phosphate 1-phosphotransferase | ADP + D-fructose-6-phosphate ⇌ AMP + 2 H+ + D-fructose-1,6-bisphosphate | cytosol | 2.7.1.146 | 1302286_._3_._peg_._96 | -
CTP:D-fructose-6-phosphate 1-phosphotransferase | CTP + D-fructose-6-phosphate ⇌ H+ + CDP + D-fructose-1,6-bisphosphate | cytosol | 2.7.1.11 | 1302286_._3_._peg_._8 or 1302286_._3_._peg_._888 | -
D-glucose-6-phosphate aldose-ketose-isomerase | D-glucose-6-phosphate ⇌ D-fructose-6-phosphate | cytosol | 5.3.1.9 | 1302286_._3_._peg_._1813 | -
beta-D-fructose-2,6-bisphosphate 2-phosphohydrolase | H2O + D-Fructose 2,6-bisphosphate ⇌ Phosphate + 2 H+ + D-fructose-6-phosphate | cytosol | 3.1.3.46 | 1302286_._3_._peg_._387 | -
Maltodextrin glucosidase (maltoheptaose) | H2O + Maltoheptaose ⇌ D-Glucose + Maltohexaose | cytosol | - | 1302286_._3_._peg_._1358 or 1302286_._3_._peg_._1361 | -
beta-glucosidase (methyl-alpha-D-glucoside) | H2O + alpha-Methyl-D-glucoside ⇌ D-Glucose + Methanol | cytosol | 3.2.1.21 | 1302286_._3_._peg_._603 | -
beta-glucosidase | H2O + beta-Methylglucoside ⇌ D-Glucose + Methanol | cytosol | 3.2.1.21 | 1302286_._3_._peg_._603 | -
Gal-beta1->3GalNAc-beta1->4Gal-beta1->4Glc-beta1->1'Cer galactohydrolase | H2O + GA1 ⇌ Galactose + GA2 | cytosol | 3.2.1.23 | 1302286_._3_._peg_._2216 | -
rxn06752 | H2O + GM2 ⇌ Neu5Ac + GA2 | cytosol | 3.2.1.18 | 1302286_._3_._peg_._603 | -
rxn06394 | Neu5Ac + LacCer ⇌ H2O + GM3 | cytosol | 3.2.1.18 | 1302286_._3_._peg_._603 | -
rxn03467 | H2O + GT1b ⇌ Neu5Ac + GD1b | cytosol | 3.2.1.18 | 1302286_._3_._peg_._603 | -
rxn06760 | Neu5Ac + GM1 ⇌ H2O + GD1a | cytosol | 3.2.1.18 | 1302286_._3_._peg_._603 | -
rxn03185 | CMP-N-acetylneuraminate + GD1a ⇌ CMP + H+ + GT1b | cytosol | 2.4.99.8 | 1302286_._3_._peg_._505 | -
rxn06759 | CMP-N-acetylneuraminate + GM1 ⇌ CMP + H+ + GD1b | cytosol | 2.4.99.8 | 1302286_._3_._peg_._505 | -
ATP:nucleoside-phosphate phosphotransferase | ATP + Nucleoside phosphate ⇌ ADP + NDP | cytosol | 2.7.4.4 | 1302286_._3_._peg_._499 | -
diacylglycerol kinase (n-C14:1) | ATP + 1,2-Diacyl-sn-glycerol ditetradec-7-enoyl ⇌ ADP + 1,2-ditetradec-7-enoyl-sn-glycerol 3-phosphate | cytosol | 2.7.1.107 | 1302286_._3_._peg_._239 | -
CDP-diacylglycerol synthetase (n-C14:1) | CTP + 1,2-ditetradec-7-enoyl-sn-glycerol 3-phosphate ⇌ PPi + H+ + CDP-1,2-ditetradec-7-enoylglycerol | cytosol | 2.7.7.41 | 1302286_._3_._peg_._175 | -
Phosphatidylglycerol synthase (n-C14:1) | Glycerol-3-phosphate + CDP-1,2-ditetradec-7-enoylglycerol ⇌ CMP + Phosphatidylglycerophosphate ditetradec-7-enoyl | cytosol | 2.7.8.5 | 1302286_._3_._peg_._1005 | -
anteisoheptadecanoyl-Diacylglycerol kinase | ATP + 1,2-Dianteisoheptadecanoyl-sn-glycerol ⇌ ADP + 1,2-dianteisoheptadecanoyl-sn-glycerol 3-phosphate | cytosol | 2.7.1.107 | 1302286_._3_._peg_._239 | -
anteisoheptadecanoyl-phosphatidate cytidylyltransferase | CTP + 1,2-dianteisoheptadecanoyl-sn-glycerol 3-phosphate ⇌ PPi + H+ + CDP-1,2-dianteisoheptadecanoylglycerol | cytosol | 2.7.7.41 | 1302286_._3_._peg_._175 | -
anteisoheptadecanoyl-CDPdiacylglycerol:sn-glycerol-3-phosphate 3-phosphatidyltransferase | Glycerol-3-phosphate + CDP-1,2-dianteisoheptadecanoylglycerol ⇌ CMP + Dianteisoheptadecanoylphosphatidylglycerophosphate | cytosol | 2.7.8.5 | 1302286_._3_._peg_._1005 | -
anteisoheptadecanoyl-Phosphatidylglycerophosphate phosphohydrolase | H2O + Dianteisoheptadecanoylphosphatidylglycerophosphate → Phosphate + H+ + Dianteisoheptadecanoylphosphatidylglycerol | cytosol | 3.1.3.27 | - | -
anteisoheptadecanoyl-cardiolipin synthase | 2 Dianteisoheptadecanoylphosphatidylglycerol → Glycerol + Anteisoheptadecanoylcardiolipin (B. subtilis) | cytosol | - | - | -
Glycerophosphodiester phosphodiesterase (Glycerophosphoglycerol) | H2O + Glycerophosphoglycerol ⇌ H+ + Glycerol-3-phosphate + Glycerol | cytosol | 3.1.4.46 | 1302286_._3_._peg_._1118 or 1302286_._3_._peg_._1435 or 1302286_._3_._peg_._976 | -
isopentadecanoyl-CDPdiacylglycerol:sn-glycerol-3-phosphate 3-phosphatidyltransferase | Glycerol-3-phosphate + CDP-1,2-diisopentadecanoylglycerol ⇌ CMP + Diisopentadecanoylphosphatidylglycerophosphate | cytosol | 2.7.8.5 | 1302286_._3_._peg_._1005 | -
anteisopentadecanoyl-CDPdiacylglycerol:sn-glycerol-3-phosphate 3-phosphatidyltransferase | Glycerol-3-phosphate + CDP-1,2-dianteisopentadecanoylglycerol ⇌ CMP + Dianteisopentadecanoylphosphatidylglycerophosphate | cytosol | 2.7.8.5 | 1302286_._3_._peg_._1005 | -
Phosphatidylglycerol synthase (n-C16:0) | Glycerol-3-phosphate + CDP-1,2-dihexadecanoylglycerol ⇌ CMP + Phosphatidylglycerophosphate dihexadecanoyl | cytosol | 2.7.8.5 | 1302286_._3_._peg_._1005 | -
Phosphatidylglycerol synthase (n-C18:1) | Glycerol-3-phosphate + CDP-1,2-dioctadec-11-enoylglycerol ⇌ CMP + Phosphatidylglycerophosphate dioctadec-11-enoyl | cytosol | 2.7.8.5 | 1302286_._3_._peg_._1005 | -
isohexadecanoyl-CDPdiacylglycerol:sn-glycerol-3-phosphate 3-phosphatidyltransferase | Glycerol-3-phosphate + CDP-1,2-diisohexadecanoylglycerol ⇌ CMP + Diisohexadecanoylphosphatidylglycerophosphate | cytosol | 2.7.8.5 | 1302286_._3_._peg_._1005 | -
Phosphatidylglycerol synthase (n-C18:0) | Glycerol-3-phosphate + CDP-1,2-dioctadecanoylglycerol ⇌ CMP + Phosphatidylglycerophosphate dioctadecanoyl | cytosol | 2.7.8.5 | 1302286_._3_._peg_._1005 | -
Phosphatidylglycerol synthase (n-C14:0) | Glycerol-3-phosphate + CDP-1,2-ditetradecanoylglycerol ⇌ CMP + Phosphatidylglycerophosphate ditetradecanoyl | cytosol | 2.7.8.5 | 1302286_._3_._peg_._1005 | -
isoheptadecanoyl-CDPdiacylglycerol:sn-glycerol-3-phosphate 3-phosphatidyltransferase | Glycerol-3-phosphate + CDP-1,2-diisoheptadecanoylglycerol ⇌ CMP + Diisoheptadecanoylphosphatidylglycerophosphate | cytosol | 2.7.8.5 | 1302286_._3_._peg_._1005 | -
isoheptadecanoyl-Phosphatidylglycerophosphate phosphohydrolase | H2O + Diisoheptadecanoylphosphatidylglycerophosphate → Phosphate + H+ + Diisoheptadecanoylphosphatidylglycerol | cytosol | 3.1.3.27 | - | -
isoheptadecanoyl-cardiolipin synthase | 2 Diisoheptadecanoylphosphatidylglycerol → Glycerol + Isoheptadecanoylcardiolipin (B. subtilis) | cytosol | - | - | -
isotetradecanoyl-CDPdiacylglycerol:sn-glycerol-3-phosphate 3-phosphatidyltransferase | Glycerol-3-phosphate + CDP-1,2-diisotetradecanoylglycerol ⇌ CMP + Diisotetradecanoylphosphatidylglycerophosphate | cytosol | 2.7.8.5 | 1302286_._3_._peg_._1005 | -
Phosphatidylglycerol synthase (n-C12:0) | Glycerol-3-phosphate + CDP-1,2-didodecanoylglycerol ⇌ CMP + Phosphatidylglycerophosphate didodecanoyl | cytosol | 2.7.8.5 | 1302286_._3_._peg_._1005 | -
Phosphatidylglycerol synthase (n-C16:1) | Glycerol-3-phosphate + CDP-1,2-dihexadec-9-enoylglycerol ⇌ CMP + Phosphatidylglycerophosphate dihexadec-9-enoyl | cytosol | 2.7.8.5 | 1302286_._3_._peg_._1005 | -
isoheptadecanoyl-glycerol-3-phosphate O-acyltransferase | Glycerol-3-phosphate + fa11coa → CoA + 1-isoheptadecanoyl-sn-glycerol 3-phosphate | cytosol | 2.3.1.15 | - | -
isoheptadecanoyl-1-acylglycerol-3-phosphate O-acyltransferase | fa11coa + 1-isoheptadecanoyl-sn-glycerol 3-phosphate → CoA + H+ + 1,2-diisoheptadecanoyl-sn-glycerol 3-phosphate | cytosol | 2.3.1.51 | - | -
isoheptadecanoyl-Diacylglycerol kinase | ATP + 1,2-Diisoheptadecanoyl-sn-glycerol ⇌ ADP + 1,2-diisoheptadecanoyl-sn-glycerol 3-phosphate | cytosol | 2.7.1.107 | 1302286_._3_._peg_._239 | -
isoheptadecanoyl-phosphatidate cytidylyltransferase | CTP + 1,2-diisoheptadecanoyl-sn-glycerol 3-phosphate ⇌ PPi + H+ + CDP-1,2-diisoheptadecanoylglycerol | cytosol | 2.7.7.41 | 1302286_._3_._peg_._175 | -
isoheptadecanoyl-CDPdiacylglycerol-serine O-phosphatidyltransferase | L-Serine + CDP-1,2-diisoheptadecanoylglycerol → CMP + 2 H+ + Diisoheptadecanoylphosphatidylserine | cytosol | 2.7.8.8 | - | -
isoheptadecanoyl-phosphatidylserine decarboxylase | 2 H+ + Diisoheptadecanoylphosphatidylserine → CO2 + Diisoheptadecanoylphosphatidylethanolamine | cytosol | 4.1.1.65 | - | -
Lysophospholipase L2 (2-acylglycerophosphotidate, n-C18:0) | 2 H+ + Glycerol-3-phosphate + ocdca → H2O + 2-octadecanoyl-sn-glycerol 3-phosphate | cytosol | 3.1.1.5 | - | -
Phospholipase A1 (phosphatidate, n-C18:0) (periplasm) | H+ + ocdca + 2-octadecanoyl-sn-glycerol 3-phosphate → H2O + 1,2-dioctadecanoyl-sn-glycerol 3-phosphate | cytosol | 3.1.1.32 | - | -
CDP-diacylglycerol synthetase (n-C18:0) | CTP + 1,2-dioctadecanoyl-sn-glycerol 3-phosphate ⇌ PPi + H+ + CDP-1,2-dioctadecanoylglycerol | cytosol | 2.7.7.41 | 1302286_._3_._peg_._175 | -
diacylglycerol kinase (n-C18:0) | ATP + 1,2-Diacyl-sn-glycerol dioctadecanoyl ⇌ ADP + 1,2-dioctadecanoyl-sn-glycerol 3-phosphate | cytosol | 2.7.1.107 | 1302286_._3_._peg_._239 | -
anteisoheptadecanoyl-glycerol-3-phosphate O-acyltransferase | Glycerol-3-phosphate + fa12coa → CoA + 1-anteisoheptadecanoyl-sn-glycerol 3-phosphate | cytosol | 2.3.1.15 | - | -
anteisoheptadecanoyl-1-acylglycerol-3-phosphate O-acyltransferase | fa12coa + 1-anteisoheptadecanoyl-sn-glycerol 3-phosphate → CoA + H+ + 1,2-dianteisoheptadecanoyl-sn-glycerol 3-phosphate | cytosol | 2.3.1.51 | - | -
anteisoheptadecanoyl-CDPdiacylglycerol-serine O-phosphatidyltransferase | L-Serine + CDP-1,2-dianteisoheptadecanoylglycerol → CMP + 2 H+ + Dianteisoheptadecanoylphosphatidylserine | cytosol | 2.7.8.8 | - | -
anteisoheptadecanoyl-phosphatidylserine decarboxylase | 2 H+ + Dianteisoheptadecanoylphosphatidylserine → CO2 + Dianteisoheptadecanoylphosphatidylethanolamine | cytosol | 4.1.1.65 | - | -
O3-acetyl-L-serine:thiosulfate 2-amino-2-carboxyethyltransferase (reducing, L-cysteine-forming) | H2S2O3 + O-Acetyl-L-serine + trdrd → Acetate + H+ + Sulfite + L-Cysteine + trdox | cytosol | 2.5.1.47, 2.5.1.49 | 1302286_._3_._peg_._1853 | -
NADH dehydrogenase (menaquinone-8 & 0 protons) | NADH + H+ + Menaquinone 8 → NAD + Menaquinol 8 | cytosol | 1.6.5.3 | 1302286_._3_._peg_._1528 | -
quinone reductase | NADH + H+ + 2-Demethylmenaquinone 8 → NAD + 2-Demethylmenaquinol 8 | cytosol | 1.6.5.2, 1.6.5.3 | 1302286_._3_._peg_._1528 | -
Glycolate oxidase | Glycolate + 2-Demethylmenaquinone 8 ⇌ Glyoxalate + 2-Demethylmenaquinol 8 | cytosol | - | 1302286_._3_._peg_._1512 | -
Glycolate oxidase | Glycolate + Ubiquinone-8 ⇌ Glyoxalate + Ubiquinol-8 | cytosol | - | 1302286_._3_._peg_._1512 | -
ATP:sedoheptulose 1-phosphotransferase | ATP + Volemulose ⇌ ADP + Sedoheptulose 1-phosphate | cytosol | 2.7.1.3 | 1302286_._3_._peg_._829 | -
reduced-riboflavin:NAD+ oxidoreductase | NADH + 2 H+ + Riboflavin ⇌ NAD + Reduced riboflavin | cytosol | 1.5.1.30, 1.5.1.41 | 1302286_._3_._peg_._508 | -
NAD kinase (dTTP) | NAD + TTP ⇌ NADP + H+ + dTDP | cytosol | 2.7.1.23 | 1302286_._3_._peg_._49 | -
methionyl aminopeptidase | H2O + gly-pro-L → Glycine + L-Proline | cytosol | - | (1302286_._3_._peg_._2161 or 1302286_._3_._peg_._687) or 1302286_._3_._peg_._512 | -
lactate oxidation | L-Lactate + Ubiquinone-8 → Pyruvate + Ubiquinol-8 | cytosol | 1.1.2.3 | 1302286_._3_._peg_._2000 or 1302286_._3_._peg_._467 | -
isopentadecanoyl-Diacylglycerol kinase | ATP + 1,2-Diisopentadecanoyl-sn-glycerol ⇌ ADP + 1,2-diisopentadecanoyl-sn-glycerol 3-phosphate | cytosol | 2.7.1.107 | 1302286_._3_._peg_._239 | -
isopentadecanoyl-phosphatidate cytidylyltransferase | CTP + 1,2-diisopentadecanoyl-sn-glycerol 3-phosphate ⇌ PPi + H+ + CDP-1,2-diisopentadecanoylglycerol | cytosol | 2.7.7.41 | 1302286_._3_._peg_._175 | -
Biuret amidohydrolase | H2O + H+ + Biuret ⇌ CO2 + NH3 + Urea | cytosol | 3.5.1.84 | 1302286_._3_._peg_._106 or 1302286_._3_._peg_._2087 | -
diacylglycerol kinase (n-C18:1) | ATP + 1,2-Diacyl-sn-glycerol dioctadec-11-enoyl ⇌ ADP + 1,2-dioctadec-11-enoyl-sn-glycerol 3-phosphate | cytosol | 2.7.1.107 | 1302286_._3_._peg_._239 | -
CDP-diacylglycerol synthetase (n-C18:1) | CTP + 1,2-dioctadec-11-enoyl-sn-glycerol 3-phosphate ⇌ PPi + H+ + CDP-1,2-dioctadec-11-enoylglycerol | cytosol | 2.7.7.41 | 1302286_._3_._peg_._175 | -
diacylglycerol kinase (n-C16:0) | ATP + 1,2-Diacyl-sn-glycerol dihexadecanoyl ⇌ ADP + 1,2-dihexadecanoyl-sn-glycerol 3-phosphate | cytosol | 2.7.1.107 | 1302286_._3_._peg_._239 | -
CDP-diacylglycerol synthetase (n-C16:0) | CTP + 1,2-dihexadecanoyl-sn-glycerol 3-phosphate ⇌ PPi + H+ + CDP-1,2-dihexadecanoylglycerol | cytosol | 2.7.7.41 | 1302286_._3_._peg_._175 | -
Undecaprenyl-diphospho-N-acetylmuramoyl-(N-acetylglucosamine)- | ATP + NH3 + Undecaprenyl-diphospho-N-acetylmuramoyl-(N-acetylglucosamine)-L-alanyl-D-glutamyl-L-lysyl-D-alanyl-D-alanine → ADP + Phosphate + H+ + Undecaprenyl-diphospho-N-acetylmuramoyl-(N-acetylglucosamine)-L-alanyl-D-glutaminyl-L-lysyl-D-alanyl-D-alanine | cytosol | 6.3.1.2 | 1302286_._3_._peg_._519 | -
guanylate kinase (GMP:dATP) | H+ + dATP + GMP ⇌ GDP + dADP | cytosol | - | 1302286_._3_._peg_._499 | -
rxn03282 | NAD + 5beta-Cholestane-3alpha,7alpha,26-triol ⇌ NADH + H+ + 3alpha,7alpha-Dihydroxy-5beta-cholestan-26-al | cytosol | 1.1.1.1 | 1302286_._3_._peg_._1119 or 1302286_._3_._peg_._1433 or 1302286_._3_._peg_._1805 or 1302286_._3_._peg_._2151 or 1302286_._3_._peg_._413 or 1302286_._3_._peg_._430 or 1302286_._3_._peg_._544 | -
Isomaltose 6-alpha-D-glucanohydrolase | H2O + Brachiose → 2 D-Glucose | cytosol | 3.2.1.10 | 1302286_._3_._peg_._1358 or 1302286_._3_._peg_._1361 | -
RNA transcription | → RNA transcription | cytosol | - | 1302286_._3_._peg_._181 and 1302286_._3_._peg_._1906 and 1302286_._3_._peg_._1907 and 1302286_._3_._peg_._1929 and 1302286_._3_._peg_._252 and 1302286_._3_._peg_._481 and 1302286_._3_._peg_._893 and 1302286_._3_._peg_._894 and 1302286_._3_._peg_._926 | -
N-Methylhexanamide amidohydrolase | H2O + N-Methylhexanamide ⇌ Methanamine + Hexanoate | cytosol | 3.5.1.39 | 1302286_._3_._peg_._1006 | -
alpha-D-Hexose 1-phosphate 1,6-phosphomutase | alpha-D-Hexose 1-phosphate ⇌ alpha-D-Hexose 6-phosphate | cytosol | 5.4.2.2 | 1302286_._3_._peg_._10 or 1302286_._3_._peg_._684 | -
Acetyl-CoA:maltose O-acetyltransferase | Acetyl-CoA + Maltose → CoA + Acetyl-maltose | cytosol | 2.3.1.79 | 1302286_._3_._peg_._333 or 1302286_._3_._peg_._678 or 1302286_._3_._peg_._796 | -
aminopeptidase | H2O + Ala-Leu → L-Alanine + L-Leucine | cytosol | 3.4.13.18 | (1302286_._3_._peg_._2161 or 1302286_._3_._peg_._687) or 1302286_._3_._peg_._512 | -
isotetradecanoyl-lipoteichoic acid synthesis (n=24), linked, unsubstituted | 24 CDPglycerol + Diglucosyl-1,2 diisotetradecanoylglycerol ⇌ 24 CMP + 24 H+ + Isotetradecanoyllipoteichoic acid (n=24), linked, unsubstituted | cytosol | 2.7.8.12 | 1302286_._3_._peg_._230 | -
isotetradecanoyl-lipoteichoic acid synthesis (n=24), unlinked, D-alanine substituted | 24 ATP + 24 D-Alanine + Isotetradecanoyllipoteichoic acid (n=24), linked, unsubstituted → 24 PPi + 24 AMP + 48 H+ + Isotetradecanoyllipoteichoic acid (n=24), linked, D-alanine substituted | cytosol | - | 1302286_._3_._peg_._195 | -
3',5'-Cyclic-nucleotide 5'-nucleotidohydrolase | H2O + 3',5'-Cyclic nucleotide ⇌ Nucleoside 5'-phosphate | cytosol | 3.1.4.17 | 1302286_._3_._peg_._1282 | -
Secondary_alcohol:NAD+ oxidoreductase | NAD + Secondary alcohol ⇌ NADH + H+ + Ketone | cytosol | 1.1.1.1 | 1302286_._3_._peg_._1119 or 1302286_._3_._peg_._1433 or 1302286_._3_._peg_._1805 or 1302286_._3_._peg_._2151 or 1302286_._3_._peg_._413 or 1302286_._3_._peg_._430 or 1302286_._3_._peg_._544 | -
Protein biosynthesis | → Protein biosynthesis | cytosol | - | 1302286_._3_._peg_._1018 and 1302286_._3_._peg_._124 and 1302286_._3_._peg_._125 and 1302286_._3_._peg_._1565 and 1302286_._3_._peg_._1631 and 1302286_._3_._peg_._1669 and 1302286_._3_._peg_._1672 and 1302286_._3_._peg_._1682 and 1302286_._3_._peg_._1683 and 1302286_._3_._peg_._169 and 1302286_._3_._peg_._1915 and 1302286_._3_._peg_._1920 and 1302286_._3_._peg_._1922 and 1302286_._3_._peg_._1993 and 1302286_._3_._peg_._2020 and 1302286_._3_._peg_._2048 and 1302286_._3_._peg_._2055 and 1302286_._3_._peg_._2095 and 1302286_._3_._peg_._223 and 1302286_._3_._peg_._224 and 1302286_._3_._peg_._233 and 1302286_._3_._peg_._2341 and 1302286_._3_._peg_._2342 and 1302286_._3_._peg_._2343 and 1302286_._3_._peg_._242 and 1302286_._3_._peg_._243 and 1302286_._3_._peg_._29 and 1302286_._3_._peg_._390 and 1302286_._3_._peg_._468 and 1302286_._3_._peg_._472 and 1302286_._3_._peg_._487 and 1302286_._3_._peg_._495 and 1302286_._3_._peg_._513 and 1302286_._3_._peg_._515 and 1302286_._3_._peg_._528 and 1302286_._3_._peg_._535 and 1302286_._3_._peg_._536 and 1302286_._3_._peg_._555 and 1302286_._3_._peg_._556 and 1302286_._3_._peg_._558 and 1302286_._3_._peg_._580 and 1302286_._3_._peg_._76 and 1302286_._3_._peg_._889 and 1302286_._3_._peg_._898 and 1302286_._3_._peg_._899 and 1302286_._3_._peg_._901 and 1302286_._3_._peg_._902 and 1302286_._3_._peg_._903 and 1302286_._3_._peg_._904 and 1302286_._3_._peg_._905 and 1302286_._3_._peg_._906 and 1302286_._3_._peg_._907 and 1302286_._3_._peg_._908 and 1302286_._3_._peg_._909 and 1302286_._3_._peg_._910 and 1302286_._3_._peg_._911 and 1302286_._3_._peg_._912 and 1302286_._3_._peg_._913 and 1302286_._3_._peg_._914 and 1302286_._3_._peg_._915 and 1302286_._3_._peg_._916 and 1302286_._3_._peg_._917 and 1302286_._3_._peg_._918 and 1302286_._3_._peg_._919 and 1302286_._3_._peg_._920 and 1302286_._3_._peg_._924 and 1302286_._3_._peg_._925 and 1302286_._3_._peg_._927 and 1302286_._3_._peg_._932 and 1302286_._3_._peg_._933 and 1302286_._3_._peg_._986 and 1302286_._3_._peg_._992 | -